NAD Metabolism in an organism or community that the file does not name
Subsystem of bin_10_unicycler (gzampieri/coco_paper), a genome-scale metabolic model of an organism or community that the file does not name. It holds 5 reactions and 3 genes.
The model file names no subsystems; reactions are grouped by the subsystem or pathway that their identifiers have in BiGG, VMH, KEGG or MetaCyc, so a group may be only a fragment of its pathway.

1. Nicotinate-mononucleotide adenylyltransferase, EC 6.3.5.1
   ATP + Deamino-NAD+ + L-Glutamine + H2O => AMP + L-Glutamate + H+ + Nicotinamide adenine dinucleotide + Diphosphate  (cytosol)
   Genes: bin_10_unicycler__8_36

2. Nicotinamide ribonucleotide phosphohydrolase, EC 3.1.3.5
   H2O + NMN => Phosphate + N Ribosylnicotinamide C11H15N2O5  (cytosol)
   Genes: bin_10_unicycler__6_71 or bin_10_unicycler__7_20

3. Purine nucleoside phosphorylase, EC 2.4.2.1
   Phosphate + N Ribosylnicotinamide C11H15N2O5 <=> H+ + Nicotinamide + Alpha-D-Ribose 1-phosphate  (cytosol)

4. Nicotinate D-ribonucleotide synthase (ATP), EC 2.7.1.173
   ATP + Nicotinate D-ribonucleoside => ADP + H+ + Nicotinate D-ribonucleotide  (cytosol)

5. 5'-nucleotidase, EC 3.1.3.5
   H2O + Nicotinate D-ribonucleotide => Phosphate + Nicotinate D-ribonucleoside  (cytosol)
   Genes: bin_10_unicycler__6_71 or bin_10_unicycler__7_20